trehalose degradation I (low osmolarity) in an organism or community that the file does not name
Subsystem of GCA_000010425.1 (dienerlab/2026_strain_course), a genome-scale metabolic model of an organism or community that the file does not name. It holds 39 reactions and 5 genes.

- ATP + D-Fructose → H+ + ADP + D-fructose-6-phosphate in the cytosol. ATP:D-fructose 6-phosphotransferase (EC 2.7.1.1, 2.7.1.2), encoded by AP009256_1_995. KEGG R00760; MetaNetX MNXR106668.
- H2O + Trehalose 6-phosphate → D-Glucose + D-glucose-6-phosphate in the cytosol. alpha,alpha-Trehalose-6-phosphate phosphoglucohydrolase (EC 3.2.1.93), encoded by AP009256_1_1009 or AP009256_1_1608 or AP009256_1_1620 or AP009256_1_464. KEGG R00837, R06113; MetaNetX MNXR104925.
- D-Glucose + ATP → H+ + ADP + D-glucose-6-phosphate in the cytosol. ATP:D-glucose 6-phosphotransferase (EC 2.7.1.1, 2.7.1.2), encoded by AP009256_1_995. KEGG R00299; MetaNetX MNXR100612.
- D-Glucose + ITP → H+ + D-glucose-6-phosphate + IDP in the cytosol. ITP:D-glucose 6-phosphotransferase (EC 2.7.1.1, 2.7.1.2), encoded by AP009256_1_995. KEGG R00725; MetaNetX MNXR105324.
- D-Glucose + dATP → H+ + D-glucose-6-phosphate + dADP in the cytosol. dATP:D-glucose 6-phosphotransferase (EC 2.7.1.1, 2.7.1.2), encoded by AP009256_1_995. KEGG R01139; MetaNetX MNXR105325.
- D-Fructose + ITP → H+ + IDP + D-fructose-6-phosphate in the cytosol. ITP:D-fructose 6-phosphotransferase (EC 2.7.1.1, 2.7.1.2), encoded by AP009256_1_995. KEGG R00876; MetaNetX MNXR106729.
- D-Fructose + dATP → H+ + D-fructose-6-phosphate + dADP in the cytosol. dATP:D-fructose 6-phosphotransferase (EC 2.7.1.1, 2.7.1.2), encoded by AP009256_1_995. KEGG R01140; MetaNetX MNXR106836.
- ATP + D-Mannose → H+ + ADP + D-mannose-6-phosphate in the cytosol. ATP:D-mannose 6-phosphotransferase (EC 2.7.1.1, 2.7.1.2), encoded by AP009256_1_995. KEGG R01326; MetaNetX MNXR95795.
- ITP + D-Mannose → H+ + IDP + D-mannose-6-phosphate in the cytosol. ITP:D-mannose 6-phosphotransferase (EC 2.7.1.1, 2.7.1.2), encoded by AP009256_1_995. KEGG R01327; MetaNetX MNXR105328.
- dATP + D-Mannose → H+ + dADP + D-mannose-6-phosphate in the cytosol. dATP:D-mannose 6-phosphotransferase (EC 2.7.1.1, 2.7.1.2), encoded by AP009256_1_995. KEGG R01330; MetaNetX MNXR105329.
- ATP + GLUM → H+ + ADP + D-Glucosamine phosphate in the cytosol. ATP:D-glucosamine 6-phosphotransferase (EC 2.7.1.1, 2.7.1.2), encoded by AP009256_1_995. KEGG R01961; MetaNetX MNXR100613.
- ITP + GLUM → H+ + IDP + D-Glucosamine phosphate in the cytosol. ITP:D-glucosamine 6-phosphotransferase (EC 2.7.1.1, 2.7.1.2), encoded by AP009256_1_995. KEGG R01964; MetaNetX MNXR105330.
- dATP + GLUM → H+ + D-Glucosamine phosphate + dADP in the cytosol. dATP:D-glucosamine 6-phosphotransferase (EC 2.7.1.1, 2.7.1.2), encoded by AP009256_1_995. KEGG R01965; MetaNetX MNXR105331.
- ATP + D-Hexose → ADP + D-Hexose 6-phosphate in the cytosol. ATP:D-hexose 6-phosphotransferase (EC 2.7.1.1, 2.7.1.2), encoded by AP009256_1_995. KEGG R02848; MetaNetX MNXR107773.
- ITP + D-Hexose → IDP + D-Hexose 6-phosphate in the cytosol. ITP:D-hexose 6-phosphotransferase (EC 2.7.1.1, 2.7.1.2), encoded by AP009256_1_995. KEGG R02849; MetaNetX MNXR107774.
- dATP + D-Hexose → dADP + D-Hexose 6-phosphate in the cytosol. dATP:D-hexose 6-phosphotransferase (EC 2.7.1.1, 2.7.1.2), encoded by AP009256_1_995. KEGG R02850; MetaNetX MNXR107775.
- ATP + Sorbitol → H+ + ADP + Sorbitol 6-phosphate in the cytosol. ATP:D-hexose 6-phosphotransferase (EC 2.7.1.1, 2.7.1.2), encoded by AP009256_1_995. KEGG R02865; MetaNetX MNXR107786.
- ITP + Sorbitol → H+ + IDP + Sorbitol 6-phosphate in the cytosol. ITP:D-hexose 6-phosphotransferase (EC 2.7.1.1, 2.7.1.2), encoded by AP009256_1_995. KEGG R02867; MetaNetX MNXR107788.
- Sorbitol + dATP → H+ + dADP + Sorbitol 6-phosphate in the cytosol. dATP:D-hexose 6-phosphotransferase (EC 2.7.1.1, 2.7.1.2), encoded by AP009256_1_995. KEGG R02868; MetaNetX MNXR107789.
- ITP + ALPHA-D-GLUCOSE → H+ + IDP + 6-O-phosphonato-alpha-D-glucopyranose in the cytosol. ITP:D-glucose 6-phosphotransferase (EC 2.7.1.1, 2.7.1.2), encoded by AP009256_1_995.
- H2O + Trehalose 6-phosphate → beta-D-Glucose + beta-D-Glucose 6-phosphate in the cytosol. R06113 (EC 3.2.1.93), encoded by AP009256_1_1009 or AP009256_1_1608 or AP009256_1_1620 or AP009256_1_464.
- beta-D-Glucose + ATP → H+ + ADP + beta-D-Glucose 6-phosphate in the cytosol. ATP:beta-D-glucose 6-phosphotransferase (EC 2.7.1.1, 2.7.1.2), encoded by AP009256_1_995. KEGG R01600; MetaNetX MNXR107081.
- beta-D-Glucose + ITP → H+ + IDP + beta-D-Glucose 6-phosphate in the cytosol. ITP:D-glucose 6-phosphotransferase (EC 2.7.1.1, 2.7.1.2), encoded by AP009256_1_995.
- beta-D-Glucose + dATP → H+ + dADP + beta-D-Glucose 6-phosphate in the cytosol. dATP:D-glucose 6-phosphotransferase (EC 2.7.1.1, 2.7.1.2), encoded by AP009256_1_995.
- ATP + D-Fructose → H+ + ADP + 6-O-phosphonato-beta-D-fructofuranose in the cytosol. ATP:D-fructose 6-phosphotransferase (EC 2.7.1.1, 2.7.1.2), encoded by AP009256_1_995.
- D-Fructose + ITP → H+ + IDP + 6-O-phosphonato-beta-D-fructofuranose in the cytosol. ITP:D-fructose 6-phosphotransferase (EC 2.7.1.1, 2.7.1.2), encoded by AP009256_1_995.
- dATP + ALPHA-D-GLUCOSE → H+ + dADP + 6-O-phosphonato-alpha-D-glucopyranose in the cytosol. dATP:D-glucose 6-phosphotransferase (EC 2.7.1.1, 2.7.1.2), encoded by AP009256_1_995.
- D-Fructose + dATP → H+ + dADP + 6-O-phosphonato-beta-D-fructofuranose in the cytosol. dATP:D-fructose 6-phosphotransferase (EC 2.7.1.1, 2.7.1.2), encoded by AP009256_1_995.
- ATP + ALPHA-D-MANNOSE → H+ + ADP + D-mannose-6-phosphate in the cytosol. ATP:D-mannose 6-phosphotransferase (EC 2.7.1.1, 2.7.1.2), encoded by AP009256_1_995.
- ATP + beta-D-Mannose → H+ + ADP + D-mannose-6-phosphate in the cytosol. ATP:D-mannose 6-phosphotransferase (EC 2.7.1.1, 2.7.1.2), encoded by AP009256_1_995.
- ITP + ALPHA-D-MANNOSE → H+ + IDP + D-mannose-6-phosphate in the cytosol. ITP:D-mannose 6-phosphotransferase (EC 2.7.1.1, 2.7.1.2), encoded by AP009256_1_995.
- ITP + beta-D-Mannose → H+ + IDP + D-mannose-6-phosphate in the cytosol. ITP:D-mannose 6-phosphotransferase (EC 2.7.1.1, 2.7.1.2), encoded by AP009256_1_995.
- dATP + ALPHA-D-MANNOSE → H+ + dADP + D-mannose-6-phosphate in the cytosol. dATP:D-mannose 6-phosphotransferase (EC 2.7.1.1, 2.7.1.2), encoded by AP009256_1_995.
- dATP + beta-D-Mannose → H+ + dADP + D-mannose-6-phosphate in the cytosol. dATP:D-mannose 6-phosphotransferase (EC 2.7.1.1, 2.7.1.2), encoded by AP009256_1_995.
- ATP + ALPHA-D-GLUCOSE → H+ + ADP + 6-O-phosphonato-alpha-D-glucopyranose in the cytosol. ATP:alpha-D-glucose 6-phosphotransferase (EC 2.7.1.1, 2.7.1.2), encoded by AP009256_1_995.
- ATP + beta-D-Glucosamine → H+ + ADP + D-Glucosamine phosphate in the cytosol. ATP:D-glucosamine 6-phosphotransferase (EC 2.7.1.1, 2.7.1.2), encoded by AP009256_1_995.
- ITP + beta-D-Glucosamine → H+ + IDP + D-Glucosamine phosphate in the cytosol. ITP:D-glucosamine 6-phosphotransferase (EC 2.7.1.1, 2.7.1.2), encoded by AP009256_1_995.
- dATP + beta-D-Glucosamine → H+ + D-Glucosamine phosphate + dADP in the cytosol. dATP:D-glucosamine 6-phosphotransferase (EC 2.7.1.1, 2.7.1.2), encoded by AP009256_1_995.
- ATP + FRUCTOSE → H+ + ADP + 6-O-phosphonato-beta-D-fructofuranose in the cytosol. ATP:D-fructose 6-phosphotransferase (EC 2.7.1.1, 2.7.1.2), encoded by AP009256_1_995.